A KEGG organism pathway
Organism: Acidovorax ebreus (Prokaryotes > Bacteria > Betaproteobacteria > Diaphorobacter) (part 1 of 3)
The steps and any description are KEGG's general ones. This genome's genes are matched to them by orthology.

[Reaction sequence 1]
Step 1: Pyruvate <=> (S)-2-Acetolactate. (S)-2-Acetolactate + CO2 <=> 2 Pyruvate (R00226, EC 2.2.1.6). Catalysed by acetolactate synthase I/II/III large subunit: Dtpsy_1340, Dtpsy_1953, Dtpsy_2811; acetolactate synthase I/III small subunit: Dtpsy_1952.
Step 2: (S)-2-Acetolactate <=> 3-Hydroxy-3-methyl-2-oxobutanoic acid (R05071, EC 1.1.1.86). Catalysed by ketol-acid reductoisomerase: Dtpsy_1951.
Step 3: 3-Hydroxy-3-methyl-2-oxobutanoic acid <=> (R)-2,3-Dihydroxy-3-methylbutanoate. (R)-2,3-Dihydroxy-3-methylbutanoate + NADP+ <=> 3-Hydroxy-3-methyl-2-oxobutanoic acid + NADPH + H+ (R04440, EC 1.1.1.86). Catalysed by ketol-acid reductoisomerase: Dtpsy_1951.
  Alternative to steps 2-3: (S)-2-Acetolactate => (R)-2,3-Dihydroxy-3-methylbutanoate. (R)-2,3-Dihydroxy-3-methylbutanoate + NADP+ <=> (S)-2-Acetolactate + NADPH + H+ (R04439, EC 1.1.1.86). Catalysed by ketol-acid reductoisomerase: Dtpsy_1951.
Step 4: (R)-2,3-Dihydroxy-3-methylbutanoate <=> 3-Methyl-2-oxobutanoic acid. (R)-2,3-Dihydroxy-3-methylbutanoate <=> 3-Methyl-2-oxobutanoic acid + H2O (R04441, EC 4.2.1.9). Catalysed by dihydroxy-acid dehydratase: Dtpsy_0987, Dtpsy_0988.
Step 5: 3-Methyl-2-oxobutanoic acid <=> L-Valine. L-Valine + 2-Oxoglutarate <=> 3-Methyl-2-oxobutanoic acid + L-Glutamate (R01214, EC 2.6.1.42). Catalysed by branched-chain amino acid aminotransferase: Dtpsy_0201.
Step 6: New starting compound: 2-Oxobutanoate <=> (S)-2-Aceto-2-hydroxybutanoate. Pyruvate + 2-Oxobutanoate <=> (S)-2-Aceto-2-hydroxybutanoate + CO2 (R08648, EC 2.2.1.6). Catalysed by acetolactate synthase I/II/III large subunit: Dtpsy_1340, Dtpsy_1953, Dtpsy_2811; acetolactate synthase I/III small subunit: Dtpsy_1952.
Step 7: (S)-2-Aceto-2-hydroxybutanoate <=> (R)-3-Hydroxy-3-methyl-2-oxopentanoate (R05069, EC 1.1.1.86). Catalysed by ketol-acid reductoisomerase: Dtpsy_1951.
Step 8: (R)-3-Hydroxy-3-methyl-2-oxopentanoate <=> (R)-2,3-Dihydroxy-3-methylpentanoate. (R)-2,3-Dihydroxy-3-methylpentanoate + NADP+ <=> (R)-3-Hydroxy-3-methyl-2-oxopentanoate + NADPH + H+ (R05068, EC 1.1.1.86). Catalysed by ketol-acid reductoisomerase: Dtpsy_1951.
Step 9: (R)-2,3-Dihydroxy-3-methylpentanoate <=> (S)-3-Methyl-2-oxopentanoic acid. (R)-2,3-Dihydroxy-3-methylpentanoate <=> (S)-3-Methyl-2-oxopentanoic acid + H2O (R05070, EC 4.2.1.9). Catalysed by dihydroxy-acid dehydratase: Dtpsy_0987, Dtpsy_0988.
Step 10: (S)-3-Methyl-2-oxopentanoic acid <=> L-Isoleucine. L-Isoleucine + 2-Oxoglutarate <=> (S)-3-Methyl-2-oxopentanoic acid + L-Glutamate (R02199, EC 2.6.1.42). Catalysed by branched-chain amino acid aminotransferase: Dtpsy_0201.

[Reaction sequence 2]
Step 1: L-Glutamate <=> L-Glutamyl-tRNA(Glu). tRNA(Glu) + L-Glutamate + ATP <=> L-Glutamyl-tRNA(Glu) + Diphosphate + AMP (R05578, EC 6.1.1.17). Catalysed by glutamyl-tRNA synthetase: Dtpsy_2224.
Step 2: L-Glutamyl-tRNA(Glu) <=> (S)-4-Amino-5-oxopentanoate. L-Glutamyl-tRNA(Glu) + NADPH + H+ <=> (S)-4-Amino-5-oxopentanoate + tRNA(Glu) + NADP+ (R04109, EC 1.2.1.70). Catalysed by glutamyl-tRNA reductase: Dtpsy_0781.
Step 3: (S)-4-Amino-5-oxopentanoate <=> 5-Aminolevulinate. 5-Aminolevulinate <=> (S)-4-Amino-5-oxopentanoate (R02272, EC 5.4.3.8). Catalysed by glutamate-1-semialdehyde 2,1-aminomutase: Dtpsy_2904.
Step 4: 5-Aminolevulinate <=> Porphobilinogen. 2 5-Aminolevulinate <=> Porphobilinogen + 2 H2O (R00036, EC 4.2.1.24). Catalysed by porphobilinogen synthase: Dtpsy_0261.
Step 5: Porphobilinogen <=> Hydroxymethylbilane. 4 Porphobilinogen + H2O <=> Hydroxymethylbilane + 4 Ammonia (R00084, EC 2.5.1.61). Catalysed by hydroxymethylbilane synthase: Dtpsy_2377.
Step 6: Hydroxymethylbilane <=> Uroporphyrinogen III. Hydroxymethylbilane <=> Uroporphyrinogen III + H2O (R03165, EC 4.2.1.75). Catalysed by uroporphyrinogen-III synthase: Dtpsy_2378.
Step 7: Uroporphyrinogen III <=> Coproporphyrinogen III. Uroporphyrinogen III <=> Coproporphyrinogen III + 4 CO2 (R03197, EC 4.1.1.37). Catalysed by uroporphyrinogen decarboxylase: Dtpsy_3134.
Step 8: Coproporphyrinogen III <=> Protoporphyrinogen IX. Coproporphyrinogen III + Oxygen <=> Protoporphyrinogen IX + 2 CO2 + 2 H2O (R03220, EC 1.3.3.3). Catalysed by coproporphyrinogen III oxidase: Dtpsy_1705. Alternatively: Coproporphyrinogen III + 2 S-Adenosyl-L-methionine <=> Protoporphyrinogen IX + 2 CO2 + 2 L-Methionine + 2 5'-Deoxyadenosine (R06895, EC 1.3.98.3). Catalysed by oxygen-independent coproporphyrinogen III oxidase: Dtpsy_1008.
Step 9: Protoporphyrinogen IX => Protoporphyrin. Protoporphyrinogen IX + 3 Acceptor <=> Protoporphyrin + 3 Reduced acceptor (R12605, EC 1.3.99.-). Catalysed by protoporphyrinogen IX oxidase: Dtpsy_0263.
Step 10: Protoporphyrin <=> Heme. Protoporphyrin + Fe2+ <=> Heme + 2 H+ (R00310, EC 4.98.1.1). Catalysed by protoporphyrin/coproporphyrin ferrochelatase: Dtpsy_2052.

[Reaction sequence 3]
Step 1: GTP <=> 2,5-Diamino-6-(5-phospho-D-ribosylamino)pyrimidin-4(3H)-one. GTP + 4 H2O <=> Formate + 2,5-Diamino-6-(5-phospho-D-ribosylamino)pyrimidin-4(3H)-one + 2 Orthophosphate (R00425, EC 3.5.4.25). Catalysed by 3,4-dihydroxy 2-butanone 4-phosphate synthase / GTP cyclohydrolase II: Dtpsy_2256.
Step 2: 2,5-Diamino-6-(5-phospho-D-ribosylamino)pyrimidin-4(3H)-one <=> 5-Amino-6-(5'-phosphoribosylamino)uracil. 2,5-Diamino-6-(5-phospho-D-ribosylamino)pyrimidin-4(3H)-one + H2O <=> 5-Amino-6-(5'-phosphoribosylamino)uracil + Ammonia (R03459, EC 3.5.4.26). Catalysed by diaminohydroxyphosphoribosylaminopyrimidine deaminase / 5-amino-6-(5-phosphoribosylamino)uracil reductase: Dtpsy_2542.
Step 3: 5-Amino-6-(5'-phosphoribosylamino)uracil <=> 5-Amino-6-(5'-phospho-D-ribitylamino)uracil. 5-Amino-6-(5'-phospho-D-ribitylamino)uracil + NADP+ <=> 5-Amino-6-(5'-phosphoribosylamino)uracil + NADPH + H+ (R03458, EC 1.1.1.193). Catalysed by diaminohydroxyphosphoribosylaminopyrimidine deaminase / 5-amino-6-(5-phosphoribosylamino)uracil reductase: Dtpsy_2542.
Step 4: 5-Amino-6-(5'-phospho-D-ribitylamino)uracil <=> 5-Amino-6-(1-D-ribitylamino)uracil. 5-Amino-6-(5'-phospho-D-ribitylamino)uracil + H2O <=> 5-Amino-6-(1-D-ribitylamino)uracil + Orthophosphate (R07280, EC 3.1.3.104). Catalysed by FMN hydrolase / 5-amino-6-(5-phospho-D-ribitylamino)uracil phosphatase: Dtpsy_2051.
Step 5: New starting compound: D-Ribulose 5-phosphate <=> L-3,4-Dihydroxybutan-2-one 4-phosphate. D-Ribulose 5-phosphate <=> L-3,4-Dihydroxybutan-2-one 4-phosphate + Formate (R07281, EC 4.1.99.12). Catalysed by 3,4-dihydroxy 2-butanone 4-phosphate synthase: Dtpsy_1613; 3,4-dihydroxy 2-butanone 4-phosphate synthase / GTP cyclohydrolase II: Dtpsy_2256.
Step 6: 5-Amino-6-(1-D-ribitylamino)uracil + L-3,4-Dihydroxybutan-2-one 4-phosphate <=> 6,7-Dimethyl-8-(D-ribityl)lumazine. 5-Amino-6-(1-D-ribitylamino)uracil + L-3,4-Dihydroxybutan-2-one 4-phosphate <=> 6,7-Dimethyl-8-(D-ribityl)lumazine + 2 H2O + Orthophosphate (R04457, EC 2.5.1.78). Catalysed by 6,7-dimethyl-8-ribityllumazine synthase: Dtpsy_2257.
Step 7: 6,7-Dimethyl-8-(D-ribityl)lumazine <=> Riboflavin. 2 6,7-Dimethyl-8-(D-ribityl)lumazine <=> Riboflavin + 5-Amino-6-(1-D-ribitylamino)uracil (R00066, EC 2.5.1.9). Catalysed by riboflavin synthase: Dtpsy_3429.
Step 8: Riboflavin <=> FMN. ATP + Riboflavin <=> ADP + FMN (R00549, EC 2.7.1.26). Catalysed by riboflavin kinase / FMN adenylyltransferase: Dtpsy_2734.
Step 9: FMN <=> FAD. ATP + FMN <=> Diphosphate + FAD (R00161, EC 2.7.7.2). Catalysed by riboflavin kinase / FMN adenylyltransferase: Dtpsy_2734.

[Reaction sequence 4 (genes listed for only part of it)]
Step 1: 5-Phospho-alpha-D-ribose 1-diphosphate <=> 1-(5-Phospho-D-ribosyl)-ATP. 1-(5-Phospho-D-ribosyl)-ATP + Diphosphate <=> ATP + 5-Phospho-alpha-D-ribose 1-diphosphate (R01071, EC 2.4.2.17). Catalysed by ATP phosphoribosyltransferase: Dtpsy_0726; ATP phosphoribosyltransferase regulatory subunit: Dtpsy_1100.
Step 2: 1-(5-Phospho-D-ribosyl)-ATP <=> Phosphoribosyl-AMP. 1-(5-Phospho-D-ribosyl)-ATP + H2O <=> Phosphoribosyl-AMP + Diphosphate (R04035, EC 3.6.1.31). Catalysed by phosphoribosyl-ATP pyrophosphohydrolase: Dtpsy_0740.
Step 3: Phosphoribosyl-AMP <=> 5-(5-Phospho-D-ribosylaminoformimino)-1-(5-phosphoribosyl)-imidazole-4-carboxamide. Phosphoribosyl-AMP + H2O <=> 5-(5-Phospho-D-ribosylaminoformimino)-1-(5-phosphoribosyl)-imidazole-4-carboxamide (R04037, EC 3.5.4.19). Catalysed by phosphoribosyl-AMP cyclohydrolase: Dtpsy_0739.
Step 4: 5-(5-Phospho-D-ribosylaminoformimino)-1-(5-phosphoribosyl)-imidazole-4-carboxamide <=> N-(5'-Phospho-D-1'-ribulosylformimino)-5-amino-1-(5''-phospho-D-ribosyl)-4-imidazolecarboxamide (R04640, EC 5.3.1.16). Catalysed by phosphoribosylformimino-5-aminoimidazole carboxamide ribotide isomerase: Dtpsy_0732.
Step 5: N-(5'-Phospho-D-1'-ribulosylformimino)-5-amino-1-(5''-phospho-D-ribosyl)-4-imidazolecarboxamide <=> D-erythro-1-(Imidazol-4-yl)glycerol 3-phosphate. N-(5'-Phospho-D-1'-ribulosylformimino)-5-amino-1-(5''-phospho-D-ribosyl)-4-imidazolecarboxamide + L-Glutamine <=> D-erythro-1-(Imidazol-4-yl)glycerol 3-phosphate + 1-(5'-Phosphoribosyl)-5-amino-4-imidazolecarboxamide + L-Glutamate (R04558, EC 4.3.2.10). Catalysed by imidazole glycerol-phosphate synthase subunit HisF: Dtpsy_0738; imidazole glycerol-phosphate synthase subunit HisH: Dtpsy_0731.
Step 6: D-erythro-1-(Imidazol-4-yl)glycerol 3-phosphate <=> 3-(Imidazol-4-yl)-2-oxopropyl phosphate. D-erythro-1-(Imidazol-4-yl)glycerol 3-phosphate <=> 3-(Imidazol-4-yl)-2-oxopropyl phosphate + H2O (R03457, EC 4.2.1.19). Catalysed by imidazoleglycerol-phosphate dehydratase: Dtpsy_0730.
Step 7: 3-(Imidazol-4-yl)-2-oxopropyl phosphate <=> L-Histidinol phosphate. L-Histidinol phosphate + 2-Oxoglutarate <=> 3-(Imidazol-4-yl)-2-oxopropyl phosphate + L-Glutamate (R03243, EC 2.6.1.9). Catalysed by histidinol-phosphate aminotransferase: Dtpsy_0729, Dtpsy_2532.
Step 8: L-Histidinol phosphate <=> L-Histidinol. Reaction R03013. No gene is listed for this step.
Step 9: L-Histidinol <=> L-Histidinal. L-Histidinol + NAD+ <=> L-Histidinal + NADH + H+ (R03012, EC 1.1.1.23). Catalysed by histidinol dehydrogenase: Dtpsy_0727.
Step 10: L-Histidinal <=> L-Histidine. L-Histidinal + H2O + NAD+ <=> L-Histidine + NADH + H+ (R01163, EC 1.1.1.23). Catalysed by histidinol dehydrogenase: Dtpsy_0727.

[Reaction sequence 5]
Step 1: Phosphoenolpyruvate + D-Erythrose 4-phosphate <=> 2-Dehydro-3-deoxy-D-arabino-heptonate 7-phosphate. Phosphoenolpyruvate + D-Erythrose 4-phosphate + H2O <=> 2-Dehydro-3-deoxy-D-arabino-heptonate 7-phosphate + Orthophosphate (R01826, EC 2.5.1.54). Catalysed by 3-deoxy-7-phosphoheptulonate synthase: Dtpsy_0020, Dtpsy_2954.
Step 2: 2-Dehydro-3-deoxy-D-arabino-heptonate 7-phosphate <=> 3-Dehydroquinate. 2-Dehydro-3-deoxy-D-arabino-heptonate 7-phosphate <=> 3-Dehydroquinate + Orthophosphate (R03083, EC 4.2.3.4). Catalysed by 3-dehydroquinate synthase: Dtpsy_0704.
Step 3: 3-Dehydroquinate <=> 3-Dehydroshikimate. 3-Dehydroquinate <=> 3-Dehydroshikimate + H2O (R03084, EC 4.2.1.10). Catalysed by 3-dehydroquinate dehydratase II: Dtpsy_2104.
Step 4: 3-Dehydroshikimate <=> Shikimate. Shikimate + NADP+ <=> 3-Dehydroshikimate + NADPH + H+ (R02413, EC 1.1.1.25). Catalysed by shikimate dehydrogenase: Dtpsy_2966.
Step 5: Shikimate <=> Shikimate 3-phosphate. ATP + Shikimate <=> ADP + Shikimate 3-phosphate (R02412, EC 2.7.1.71). Catalysed by shikimate kinase: Dtpsy_0168.
Step 6: Shikimate 3-phosphate <=> 5-O-(1-Carboxyvinyl)-3-phosphoshikimate. Phosphoenolpyruvate + Shikimate 3-phosphate <=> Orthophosphate + 5-O-(1-Carboxyvinyl)-3-phosphoshikimate (R03460, EC 2.5.1.19). Catalysed by 3-phosphoshikimate 1-carboxyvinyltransferase: Dtpsy_1392.
Step 7: 5-O-(1-Carboxyvinyl)-3-phosphoshikimate <=> Chorismate. 5-O-(1-Carboxyvinyl)-3-phosphoshikimate <=> Chorismate + Orthophosphate (R01714, EC 4.2.3.5). Catalysed by chorismate synthase: Dtpsy_2046.

[Reaction sequence 6]
Step 1: Chorismate <=> Anthranilate. Chorismate + Ammonia <=> Anthranilate + Pyruvate + H2O (R00985, EC 4.1.3.27). Catalysed by anthranilate synthase component I: Dtpsy_0356; anthranilate synthase component II: Dtpsy_0358. Alternatively: Chorismate + L-Glutamine <=> Anthranilate + Pyruvate + L-Glutamate (R00986, EC 4.1.3.27). Catalysed by anthranilate synthase component I: Dtpsy_0356; anthranilate synthase component II: Dtpsy_0358.
Step 2: Anthranilate <=> N-(5-Phospho-D-ribosyl)anthranilate. N-(5-Phospho-D-ribosyl)anthranilate + Diphosphate <=> Anthranilate + 5-Phospho-alpha-D-ribose 1-diphosphate (R01073, EC 2.4.2.18). Catalysed by anthranilate phosphoribosyltransferase: Dtpsy_0359.
Step 3: N-(5-Phospho-D-ribosyl)anthranilate <=> 1-(2-Carboxyphenylamino)-1-deoxy-D-ribulose 5-phosphate (R03509, EC 5.3.1.24). Catalysed by phosphoribosylanthranilate isomerase: Dtpsy_2591.
Step 4: 1-(2-Carboxyphenylamino)-1-deoxy-D-ribulose 5-phosphate <=> Indoleglycerol phosphate. 1-(2-Carboxyphenylamino)-1-deoxy-D-ribulose 5-phosphate <=> Indoleglycerol phosphate + CO2 + H2O (R03508, EC 4.1.1.48). Catalysed by indole-3-glycerol phosphate synthase: Dtpsy_0361.
Step 5: Indoleglycerol phosphate <=> L-Tryptophan. L-Serine + Indoleglycerol phosphate <=> L-Tryptophan + D-Glyceraldehyde 3-phosphate + H2O (R02722, EC 4.2.1.20). Catalysed by tryptophan synthase alpha chain: Dtpsy_2593; tryptophan synthase beta chain: Dtpsy_1800, Dtpsy_2592.

[Reaction sequence 7]
Step 1: Acetyl-CoA + Oxaloacetate <=> Citrate. Citrate + CoA <=> Acetyl-CoA + H2O + Oxaloacetate (R00351, EC 2.3.3.1, 2.3.3.5). Catalysed by citrate synthase: Dtpsy_2288; 2-methylcitrate synthase: Dtpsy_2079.
Step 2: Citrate <=> cis-Aconitate. Citrate <=> cis-Aconitate + H2O (R01325, EC 4.2.1.3). Catalysed by aconitate hydratase: Dtpsy_1066; aconitate hydratase 2 / 2-methylisocitrate dehydratase: Dtpsy_2277.
Step 3: cis-Aconitate <=> Isocitrate. Isocitrate <=> cis-Aconitate + H2O (R01900, EC 4.2.1.3). Catalysed by aconitate hydratase: Dtpsy_1066; aconitate hydratase 2 / 2-methylisocitrate dehydratase: Dtpsy_2277.
Step 4: Isocitrate <=> Glyoxylate. Isocitrate <=> Succinate + Glyoxylate (R00479, EC 4.1.3.1). Catalysed by isocitrate/methylisocitrate lyase: Dtpsy_1447.
Step 5: Acetyl-CoA + Glyoxylate <=> (S)-Malate. (S)-Malate + CoA <=> Acetyl-CoA + H2O + Glyoxylate (R00472, EC 2.3.3.9). Catalysed by malate synthase: Dtpsy_0327.
Step 6: (S)-Malate <=> Oxaloacetate. (S)-Malate + NAD+ <=> Oxaloacetate + NADH + H+ (R00342, EC 1.1.1.37). Catalysed by malate dehydrogenase: Dtpsy_2281.

[Reaction sequence 8]
Step 1: L-Aspartate <=> 4-Phospho-L-aspartate. ATP + L-Aspartate <=> ADP + 4-Phospho-L-aspartate (R00480, EC 2.7.2.4). Catalysed by aspartate kinase: Dtpsy_2086.
Step 2: 4-Phospho-L-aspartate <=> L-Aspartate 4-semialdehyde. L-Aspartate 4-semialdehyde + Orthophosphate + NADP+ <=> 4-Phospho-L-aspartate + NADPH + H+ (R02291, EC 1.2.1.11). Catalysed by aspartate-semialdehyde dehydrogenase: Dtpsy_2588.
Step 3: L-Aspartate 4-semialdehyde <=> L-Homoserine. L-Homoserine + NAD+ <=> L-Aspartate 4-semialdehyde + NADH + H+ (R01773, EC 1.1.1.3). Catalysed by homoserine dehydrogenase: Dtpsy_0012, Dtpsy_2559. Alternatively: L-Homoserine + NADP+ <=> L-Aspartate 4-semialdehyde + NADPH + H+ (R01775, EC 1.1.1.3). Catalysed by homoserine dehydrogenase: Dtpsy_0012, Dtpsy_2559.
Step 4: L-Homoserine <=> O-Phospho-L-homoserine. ATP + L-Homoserine <=> ADP + O-Phospho-L-homoserine (R01771, EC 2.7.1.39). Catalysed by homoserine kinase type II: Dtpsy_2672.
Step 5: O-Phospho-L-homoserine <=> L-Threonine. O-Phospho-L-homoserine + H2O <=> L-Threonine + Orthophosphate (R01466, EC 4.2.3.1). Catalysed by threonine synthase: Dtpsy_2558.

[Reaction sequence 9]
Step 1: L-Valine <=> 3-Methyl-2-oxobutanoic acid. Reaction R01214 (Dtpsy_0201), as in step 5 of reaction sequence 1.
Step 2: 3-Methyl-2-oxobutanoic acid <=> 2-Dehydropantoate. 5,10-Methylenetetrahydrofolate + 3-Methyl-2-oxobutanoic acid + H2O <=> Tetrahydrofolate + 2-Dehydropantoate (R01226, EC 2.1.2.11). Catalysed by 3-methyl-2-oxobutanoate hydroxymethyltransferase: Dtpsy_2822.
Step 3: 2-Dehydropantoate <=> (R)-Pantoate. (R)-Pantoate + NADP+ <=> 2-Dehydropantoate + NADPH + H+ (R02472, EC 1.1.1.169). Catalysed by 2-dehydropantoate 2-reductase: Dtpsy_2486.
Step 4: New starting compound: L-Aspartate <=> beta-Alanine. L-Aspartate <=> beta-Alanine + CO2 (R00489, EC 4.1.1.11). Catalysed by aspartate 1-decarboxylase: Dtpsy_2817.
Step 5: (R)-Pantoate + beta-Alanine <=> Pantothenate. ATP + (R)-Pantoate + beta-Alanine <=> AMP + Diphosphate + Pantothenate (R02473, EC 6.3.2.1). Catalysed by pantoate--beta-alanine ligase: Dtpsy_2823.

[Reaction sequence 10]
Step 1: 3-Methyl-2-oxobutanoic acid + Acetyl-CoA <=> alpha-Isopropylmalate. alpha-Isopropylmalate + CoA <=> Acetyl-CoA + 3-Methyl-2-oxobutanoic acid + H2O (R01213, EC 2.3.3.13). Catalysed by 2-isopropylmalate synthase: Dtpsy_1948, Dtpsy_1949.
Step 2: alpha-Isopropylmalate <=> (2R,3S)-3-Isopropylmalate. alpha-Isopropylmalate <=> 2-Isopropylmaleate + H2O (R03968, EC 4.2.1.33). Catalysed by 3-isopropylmalate/(R)-2-methylmalate dehydratase large subunit: Dtpsy_2582; 3-isopropylmalate/(R)-2-methylmalate dehydratase small subunit: Dtpsy_2585. Then: (2R,3S)-3-Isopropylmalate <=> 2-Isopropylmaleate + H2O (R04001, EC 4.2.1.33). Catalysed by 3-isopropylmalate/(R)-2-methylmalate dehydratase large subunit: Dtpsy_2582; 3-isopropylmalate/(R)-2-methylmalate dehydratase small subunit: Dtpsy_2585.
Step 3: (2R,3S)-3-Isopropylmalate => 4-Methyl-2-oxopentanoate. (2R,3S)-3-Isopropylmalate + NAD+ <=> (2S)-2-Isopropyl-3-oxosuccinate + NADH + H+ (R04426, EC 1.1.1.85). Catalysed by 3-isopropylmalate dehydrogenase: Dtpsy_2586. Then: 4-Methyl-2-oxopentanoate + CO2 <=> (2S)-2-Isopropyl-3-oxosuccinate (R01652). Non-enzymatic.

[Reaction sequence 11]
Step 1: D-Glucose 1-phosphate <=> dTDP-glucose. dTTP + D-Glucose 1-phosphate <=> Diphosphate + dTDP-glucose (R02328, EC 2.7.7.24). Catalysed by glucose-1-phosphate thymidylyltransferase: Dtpsy_0555.
Step 2: dTDP-glucose <=> dTDP-4-oxo-6-deoxy-D-glucose. dTDP-glucose <=> dTDP-4-oxo-6-deoxy-D-glucose + H2O (R06513, EC 4.2.1.46). Catalysed by dTDP-glucose 4,6-dehydratase: Dtpsy_0553.
Step 3: dTDP-4-oxo-6-deoxy-D-glucose <=> dTDP-4-dehydro-beta-L-rhamnose (R06514, EC 5.1.3.13). Catalysed by dTDP-4-dehydrorhamnose 3,5-epimerase: Dtpsy_0556.
Step 4: dTDP-4-dehydro-beta-L-rhamnose <=> dTDP-L-rhamnose. dTDP-L-rhamnose + NADP+ <=> dTDP-4-dehydro-beta-L-rhamnose + NADPH + H+ (R02777, EC 1.1.1.133). Catalysed by dTDP-4-dehydrorhamnose reductase: Dtpsy_0554.

[Reaction sequence 12]
Step 1: Chorismate <=> Prephenate (R01715, EC 5.4.99.5). Catalysed by chorismate mutase / prephenate dehydratase: Dtpsy_1394.
Step 2: Prephenate <=> Phenylpyruvate. Prephenate <=> Phenylpyruvate + H2O + CO2 (R01373, EC 4.2.1.51). Catalysed by chorismate mutase / prephenate dehydratase: Dtpsy_1394.
Step 3: Phenylpyruvate <=> L-Phenylalanine. L-Phenylalanine + 2-Oxoglutarate <=> Phenylpyruvate + L-Glutamate (R00694, EC 2.6.1.57, 2.6.1.9). Catalysed by histidinol-phosphate aminotransferase: Dtpsy_0729, Dtpsy_2532; aromatic-amino-acid transaminase: Dtpsy_1635.

[Reaction sequence 13]
Step 1: L-Serine <=> O-Acetyl-L-serine. L-Serine + Acetyl-CoA <=> O-Acetyl-L-serine + CoA (R00586, EC 2.3.1.30). Catalysed by serine O-acetyltransferase: Dtpsy_0965.
Step 2: O-Acetyl-L-serine + Hydrogen sulfide <=> L-Cysteine. O-Acetyl-L-serine + Hydrogen sulfide <=> L-Cysteine + Acetate (R00897, EC 2.5.1.47). Catalysed by cysteine synthase: Dtpsy_2461, Dtpsy_3006.

[Reaction sequence 14 (genes listed for only part of it)]
Step 1: D-Ribulose 1,5-bisphosphate <=> 2-Phosphoglycolate + 3-Phospho-D-glycerate. Reaction R03140. No gene is listed for this step.
Step 2: 2-Phosphoglycolate <=> Glycolate. 2-Phosphoglycolate + H2O <=> Glycolate + Orthophosphate (R01334, EC 3.1.3.18). Catalysed by phosphoglycolate phosphatase: Dtpsy_0352, Dtpsy_2641.
Step 3: Glycolate + Oxygen <=> Glyoxylate + Hydrogen peroxide (R00475, EC 1.1.3.15). Catalysed by glycolate dehydrogenase FAD-linked subunit: Dtpsy_0417; glycolate dehydrogenase FAD-binding subunit: Dtpsy_0184; glycolate dehydrogenase iron-sulfur subunit: Dtpsy_0186.
Step 4: Hydrogen peroxide <=> Oxygen. 2 Hydrogen peroxide <=> Oxygen + 2 H2O (R00009, EC 1.11.1.6). Catalysed by catalase: Dtpsy_1759, Dtpsy_2662.
Step 5: From the product of step 3: Glyoxylate + L-Glutamate <=> 2-Oxoglutarate + Glycine. Glycine + 2-Oxoglutarate <=> Glyoxylate + L-Glutamate (R00372, EC 2.6.1.44, 2.6.1.-). Catalysed by alanine-glyoxylate transaminase / serine-glyoxylate transaminase / serine-pyruvate transaminase: Dtpsy_0414; 2-aminoadipate transaminase: Dtpsy_2516, Dtpsy_3118.
  Alternative to step 5: Glyoxylate => Glycine. L-Alanine + Glyoxylate <=> Pyruvate + Glycine (R00369, EC 2.6.1.44, 2.6.1.-). Catalysed by alanine-glyoxylate transaminase / serine-glyoxylate transaminase / serine-pyruvate transaminase: Dtpsy_0414; 2-aminoadipate transaminase: Dtpsy_2516, Dtpsy_3118.
Step 6: Glycine <=> L-Serine. 5,10-Methylenetetrahydrofolate + Glycine + H2O <=> Tetrahydrofolate + L-Serine (R00945, EC 2.1.2.1). Catalysed by glycine hydroxymethyltransferase: Dtpsy_2044.
Step 7: L-Serine + Glyoxylate <=> Hydroxypyruvate + Glycine (R00588, EC 2.6.1.45). Catalysed by alanine-glyoxylate transaminase / serine-glyoxylate transaminase / serine-pyruvate transaminase: Dtpsy_0414.
Step 8: Hydroxypyruvate <=> D-Glycerate. D-Glycerate + NAD+ <=> Hydroxypyruvate + NADH + H+ (R01388, EC 1.1.1.81). Catalysed by glyoxylate/hydroxypyruvate/2-ketogluconate reductase: Dtpsy_1370; glyoxylate/hydroxypyruvate reductase: Dtpsy_3039. Alternatively: D-Glycerate + NADP+ <=> Hydroxypyruvate + NADPH + H+ (R01392, EC 1.1.1.79, 1.1.1.81). Catalysed by glyoxylate/hydroxypyruvate/2-ketogluconate reductase: Dtpsy_1370; glyoxylate/hydroxypyruvate reductase: Dtpsy_3039.
Step 9: D-Glycerate <=> 3-Phospho-D-glycerate. Reaction R01514. No gene is listed for this step.
Step 10: From the product of step 7: Glycine <=> Ammonia. Glycine + Tetrahydrofolate + NAD+ <=> 5,10-Methylenetetrahydrofolate + Ammonia + CO2 + NADH + H+ (R01221, EC 1.4.1.27). Catalysed by glycine cleavage system P protein (glycine dehydrogenase): Dtpsy_1739; dihydrolipoyl dehydrogenase: Dtpsy_1140, Dtpsy_1629, Dtpsy_1659, Dtpsy_1904; glycine cleavage system T protein (aminomethyltransferase): Dtpsy_1741; glycine cleavage system H protein: Dtpsy_1740.

[Reaction sequence 15]
Step 1: D-Glyceraldehyde 3-phosphate + Pyruvate <=> 1-Deoxy-D-xylulose 5-phosphate. Pyruvate + D-Glyceraldehyde 3-phosphate <=> 1-Deoxy-D-xylulose 5-phosphate + CO2 (R05636, EC 2.2.1.7). Catalysed by 1-deoxy-D-xylulose-5-phosphate synthase: Dtpsy_0956.
Step 2: 1-Deoxy-D-xylulose 5-phosphate <=> 2-C-Methyl-D-erythritol 4-phosphate. 2-C-Methyl-D-erythritol 4-phosphate + NADP+ <=> 1-Deoxy-D-xylulose 5-phosphate + NADPH + H+ (R05688, EC 1.1.1.267). Catalysed by 1-deoxy-D-xylulose-5-phosphate reductoisomerase: Dtpsy_1229.
Step 3: 2-C-Methyl-D-erythritol 4-phosphate <=> 4-(Cytidine 5'-diphospho)-2-C-methyl-D-erythritol. 2-C-Methyl-D-erythritol 4-phosphate + CTP <=> 4-(Cytidine 5'-diphospho)-2-C-methyl-D-erythritol + Diphosphate (R05633, EC 2.7.7.60). Catalysed by 2-C-methyl-D-erythritol 4-phosphate cytidylyltransferase: Dtpsy_2503.
Step 4: 4-(Cytidine 5'-diphospho)-2-C-methyl-D-erythritol <=> 2-Phospho-4-(cytidine 5'-diphospho)-2-C-methyl-D-erythritol. 4-(Cytidine 5'-diphospho)-2-C-methyl-D-erythritol + ATP <=> 2-Phospho-4-(cytidine 5'-diphospho)-2-C-methyl-D-erythritol + ADP (R05634, EC 2.7.1.148). Catalysed by 4-diphosphocytidyl-2-C-methyl-D-erythritol kinase: Dtpsy_0825.

The pathway described above: Biosynthesis of secondary metabolites - Acidovorax ebreus
KEGG pathway dia01110
Class: Pathway map
